One subsystem of 2702.94 (emmamglass/Gardnerella_Pangenome), a genome-scale metabolic model of Gardnerella vaginalis: 4 reactions and 4 genes.
The model file names no subsystems; reactions are grouped by the subsystem or pathway that their identifiers have in BiGG, VMH, KEGG or MetaCyc, so a group may be only a fragment of its pathway.
The model names genes by KEGG entries, such as bpsp:AH67_06555. These are probably homologs, not this organism's own genes.

1. 2-Hydroxybutyrate:NAD+ oxidoreductase, EC 1.1.1.27
   2-Hydroxybutyrate + NAD <-> NADH + H+ + 2-Oxobutyrate  (cytosol)
   Genes: bpsp:AH67_06555

2. 2-Oxobutanoate formate lyase, EC 2.3.1.-, 2.3.1.54
   CoA + 2-Oxobutyrate <-> Formate + Propionyl-CoA  (cytosol)
   Genes: sij:SCIP_0732

3. PTAALT-RXN, EC 2.3.1.-, 2.3.1.222, 2.3.1.8
   Propionyl-CoA + Phosphate <-> Propionyl phosphate + CoA  (cytosol)
   Genes: sij:SCIP_0555

4. ATP:propanoate phosphotransferase, EC 2.7.2.1, 2.7.2.15
   Propionate + ATP <-> ADP + Propionyl phosphate  (cytosol)
   Genes: pdo:PSDT_0919

Subsystem: Propanoate metabolism